One subsystem of The Consensus Genome-Scale Metabolic Model of Yeast (hongzhonglu/digital_cell_course), a genome-scale metabolic model of Saccharomyces cerevisiae S288C: 21 reactions and 14 genes.

1. 2-deoxy-D-arabino-heptulosonate 7-phosphate synthetase, EC 2.5.1.54
   D-erythrose 4-phosphate + H2O + phosphoenolpyruvate → 7-phospho-2-dehydro-3-deoxy-D-arabino-heptonic acid + phosphate  (mitochondrion)
   Genes: ARO3 [YDR035W] or ARO4 [YBR249C]

2. 3-deoxy-D-arabino-heptulosonate 7-phosphate synthetase, EC 2.5.1.54
   D-erythrose 4-phosphate + H2O + phosphoenolpyruvate → 7-phospho-2-dehydro-3-deoxy-D-arabino-heptonic acid + phosphate  (cytoplasm)
   Genes: ARO4 [YBR249C] or ARO3 [YDR035W]
   Evidence: PMID 2880280

3. 3-dehydroquinate synthase, EC 1.1.1.25, 2.5.1.19, 2.7.1.71, 4.2.1.10, 4.2.3.4
   7-phospho-2-dehydro-3-deoxy-D-arabino-heptonic acid → 3-dehydroquinate + phosphate  (cytoplasm)
   Genes: ARO1 [YDR127W]
   Evidence: PMID 6355828

4. 3-dehydroquinate dehydratase, EC 1.1.1.25, 2.5.1.19, 2.7.1.71, 4.2.1.10, 4.2.3.4
   3-dehydroquinate → 3-dehydroshikimate + H2O  (cytoplasm)
   Genes: ARO1 [YDR127W]

5. shikimate dehydrogenase, EC 1.1.1.25, 2.5.1.19, 2.7.1.71, 4.2.1.10, 4.2.3.4
   3-dehydroshikimate + H+ + NADPH → NADP(+) + shikimate  (cytoplasm)
   Genes: ARO1 [YDR127W]
   Evidence: PMID 6355828

6. prephenate dehydrogenase (NADP), EC 1.3.1.13
   NADP(+) + prephenate → 3-(4-hydroxyphenyl)pyruvate + CO2 + NADPH  (cytoplasm)
   Genes: TYR1 [YBR166C]
   Evidence: PMID 2697638

7. tyrosine transaminase, EC 2.6.1.57, 2.6.1.7
   3-(4-hydroxyphenyl)pyruvate + L-alanine ⇌ L-tyrosine + pyruvate  (cytoplasm)
   Genes: ARO9 [YHR137W]
   Evidence: PMID 9491082, 9491083

8. phenylalanine transaminase, EC 2.6.1.58, 2.6.1.7
   L-phenylalanine + pyruvate ⇌ keto-phenylpyruvate + L-alanine  (cytoplasm)
   Genes: ARO9 [YHR137W]
   Evidence: PMID 9491082, 9491083
   Note: MetaNetX ID curated (PR #220) | KEGG ID curated (PR #220)

9. phenylalanine transaminase, EC 2.6.1.39, 2.6.1.57
   2-oxoglutarate + L-phenylalanine ⇌ keto-phenylpyruvate + L-glutamate  (cytoplasm)
   Genes: ARO8 [YGL202W]
   Evidence: PMID 9491082, 9491083
   Note: MetaNetX ID curated (PR #220)

10. tryptophan transaminase, EC 2.6.1.57, 2.6.1.7
   keto-phenylpyruvate + L-tryptophan → indole-3-pyruvate + L-phenylalanine  (cytoplasm)
   Genes: ARO9 [YHR137W]
   Evidence: PMID 9491082, 9491083

11. shikimate kinase, EC 1.1.1.25, 2.5.1.19, 2.7.1.71, 4.2.1.10, 4.2.3.4
   ATP + shikimate → 3-phosphoshikimic acid + ADP + H+  (cytoplasm)
   Genes: ARO1 [YDR127W]
   Evidence: PMID 6355828

12. 3-phosphoshikimate 1-carboxyvinyltransferase, EC 1.1.1.25, 2.5.1.19, 2.7.1.71, 4.2.1.10, 4.2.3.4
   3-phosphoshikimic acid + phosphoenolpyruvate → 5-O-(1-carboxyvinyl)-3-phosphoshikimic acid + phosphate  (cytoplasm)
   Genes: ARO1 [YDR127W]
   Evidence: PMID 6355828

13. chorismate synthase, EC 4.2.3.5
   5-O-(1-carboxyvinyl)-3-phosphoshikimic acid → chorismate + phosphate  (cytoplasm)
   Genes: ARO2 [YGL148W]
   Evidence: PMID 8971708

14. anthranilate synthase, EC 4.1.3.27
   chorismate + L-glutamine → anthranilate + H+ + L-glutamate + pyruvate  (cytoplasm)
   Genes: TRP2 [YER090W] and TRP3 [YKL211C]
   Evidence: PMID 8001582

15. anthranilate phosphoribosyltransferase, EC 2.4.2.18
   anthranilate + PRPP → diphosphate + N-(5-phospho-beta-D-ribosyl)anthranilate  (cytoplasm)
   Genes: TRP4 [YDR354W]

16. phosphoribosylanthranilate isomerase, EC 5.3.1.24
   N-(5-phospho-beta-D-ribosyl)anthranilate → 1-(2-carboxyphenylamino)-1-deoxy-D-ribulose 5-phosphate  (cytoplasm)
   Genes: TRP1 [YDR007W]
   Evidence: PMID 348687

17. indole-3-glycerol-phosphate synthase, EC 4.1.1.48, 4.1.3.27
   1-(2-carboxyphenylamino)-1-deoxy-D-ribulose 5-phosphate + H+ → 1-C-(indol-3-yl)glycerol 3-phosphate + CO2 + H2O  (cytoplasm)
   Genes: TRP3 [YKL211C]
   Evidence: PMID 6323449

18. tryptophan synthase (indoleglycerol phosphate), EC 4.2.1.20
   1-C-(indol-3-yl)glycerol 3-phosphate + L-serine → glyceraldehyde 3-phosphate + H2O + L-tryptophan  (cytoplasm)
   Genes: TRP5 [YGL026C]
   Evidence: PMID 6342605

19. tryptophan transaminase, EC 2.6.1.39, 2.6.1.57
   2-oxoglutarate + L-tryptophan → indole-3-pyruvate + L-glutamate  (cytoplasm)
   Genes: ARO8 [YGL202W]
   Evidence: PMID 9491082, 9491083

20. chorismate mutase, EC 5.4.99.5
   chorismate → prephenate  (cytoplasm)
   Genes: ARO7 [YPR060C]
   Evidence: PMID 3027508

21. prephenate dehydratase, EC 4.2.1.51
   H+ + prephenate → CO2 + H2O + keto-phenylpyruvate  (cytoplasm)
   Genes: PHA2 [YNL316C]
   Evidence: PMID 7502583
   Note: MetaNetX ID curated (PR #220)

Genes: ARO3, ARO4, ARO1, TRP4, TRP2, TRP3, ARO7, ARO2, ARO8, TRP1, PHA2, TYR1, TRP5, ARO9

Subsystem: Phenylalanine, tyrosine and tryptophan biosynthesis